One subsystem of 1165092.0 (lanl/friendlyNets), a genome-scale metabolic model of Lachnospiraceae bacterium JC7: 101 reactions and 144 genes.
The model file names no subsystems; reactions are grouped by the subsystem or pathway that their identifiers have in BiGG, VMH, KEGG or MetaCyc, so a group may be only a fragment of its pathway.

1. Transport of dicarboxylates, extracellular, EC 2.A.56.-.-
   H+ [extracellular space] + Fumarate [extracellular space] <=> Fumarate [cytosol] + H+ [cytosol]
   Genes: ETP71524.1 or ETP72561.1 or ETP72700.1 or ETP72974.1 or ETP72376.1 or ETP71985.1 or ETP73309.1 or ETP71333.1 or ETP72826.1 or ETP72268.1 or ETP71330.1

2. D-galactose transport via ABC system
   Galactose [extracellular space] + H2O [cytosol] + ATP [cytosol] => Galactose [cytosol] + ADP [cytosol] + Phosphate [cytosol] + H+ [cytosol]
   Genes: ETP72195.1 or ETP72202.1 or ETP73005.1 or ETP72201.1 or ETP72200.1

3. Transport of succinate, extracellular, EC 2.A.56.-.-
   Succinate [extracellular space] + H+ [extracellular space] <=> Succinate [cytosol] + H+ [cytosol]
   Genes: ETP71524.1 or ETP72561.1 or ETP72700.1 or ETP72974.1 or ETP72376.1 or ETP71985.1 or ETP73309.1 or ETP71333.1 or ETP72826.1 or ETP72268.1 or ETP71330.1

4. L-methionine R-oxide transport via ABC system
   L-methionine R-oxide [extracellular space] + H2O [cytosol] + ATP [cytosol] => L-methionine R-oxide [cytosol] + ADP [cytosol] + Phosphate [cytosol] + H+ [cytosol]
   Genes: (ETP72460.1 or ETP73050.1) and (ETP72459.1 or ETP73049.1)

5. Lead (Pb+2) ABC transporter
   Pb [cytosol] + H2O [cytosol] + ATP [cytosol] => Pb [extracellular space] + ADP [cytosol] + Phosphate [cytosol] + H+ [cytosol]
   Genes: ETP73570.1 or ETP72833.1 or ETP72847.1

6. arsenobetaine transport in via proton symport
   ARSENOBETAINE [extracellular space] + H+ [extracellular space] <=> ARSENOBETAINE [cytosol] + H+ [cytosol]
   Genes: ETP72133.1

7. salicin transport via PEP:Pyr PTS
   Salicin [extracellular space] + Phosphoenolpyruvate [cytosol] <=> Salicin-6P [cytosol] + Pyruvate [cytosol]
   Genes: ETP72090.1 and ETP73389.1 and ETP72090.1 and ETP72090.1

8. D-glucosamine transport via PEP:Pyr PTS
   GLUM [extracellular space] + Phosphoenolpyruvate [cytosol] <=> D-Glucosamine phosphate [cytosol] + Pyruvate [cytosol]
   Genes: ETP73389.1

9. D-fructose transport via PEP:Pyr PTS
   D-Fructose [extracellular space] + Phosphoenolpyruvate [cytosol] <=> D-fructose-1-phosphate [cytosol] + Pyruvate [cytosol]
   Genes: ETP72798.1 or ETP71752.1 or ETP71752.1 or ETP73389.1 or ETP71752.1

10. mannitol transport via PEP:Pyr PTS
   D-Mannitol [extracellular space] + Phosphoenolpyruvate [cytosol] <=> D-mannitol-1-phosphate [cytosol] + Pyruvate [cytosol]
   Genes: ETP73389.1

11. maltose transport via PEP:Pyr PTS
   Maltose [extracellular space] + Phosphoenolpyruvate [cytosol] <=> maltose-6-phosphate [cytosol] + Pyruvate [cytosol]
   Genes: ETP73389.1

12. sucrose transport via PEP:Pyr PTS
   Sucrose [extracellular space] + Phosphoenolpyruvate [cytosol] <=> 6-Phosphosucrose [cytosol] + Pyruvate [cytosol]
   Genes: ETP73391.1 or ETP73391.1 or ETP73389.1 or ETP73391.1

13. Galactitol transport via PEP:Pyr PTS
   Dulcose [extracellular space] + Phosphoenolpyruvate [cytosol] <=> Galactitol 1-phosphate [cytosol] + Pyruvate [cytosol]
   Genes: ETP73389.1

14. N-Acetyl-D-glucosamine transport via PEP:Pyr PTS
   N-Acetyl-D-glucosamine [extracellular space] + Phosphoenolpyruvate [cytosol] <=> N-Acetyl-D-glucosamine 6-phosphate [cytosol] + Pyruvate [cytosol]
   Genes: ETP73389.1

15. arbutin transport via PEP:Pyr PTS
   Ursin [extracellular space] + Phosphoenolpyruvate [cytosol] <=> Arbutin-6P [cytosol] + Pyruvate [cytosol]
   Genes: ETP72090.1 and ETP73389.1 and ETP72090.1 and ETP72090.1

16. D-sorbitol transport via PEP:Pyr PTS (periplasm)
   Sorbitol [extracellular space] + Phosphoenolpyruvate [cytosol] <=> Sorbitol 6-phosphate [cytosol] + Pyruvate [cytosol]
   Genes: ETP73389.1

17. D-mannose transport via PEP:Pyr PTS
   D-Mannose [extracellular space] + Phosphoenolpyruvate [cytosol] <=> D-mannose-6-phosphate [cytosol] + Pyruvate [cytosol]
   Genes: ETP73389.1 or ETP71635.1 or ETP71636.1 or ETP71637.1

18. D-glucose transport via PEP:Pyr PTS
   D-Glucose [extracellular space] + Phosphoenolpyruvate [cytosol] <=> Pyruvate [cytosol] + D-glucose-6-phosphate [cytosol]
   Genes: ETP73389.1 or ETP73616.1 or ETP73390.1 or ETP73054.1

19. trehalose transport via PEP:Pyr PTS
   TRHL [extracellular space] + Phosphoenolpyruvate [cytosol] <=> Pyruvate [cytosol] + Trehalose 6-phosphate [cytosol]
   Genes: ETP73389.1 or ETP72292.1 or ETP72292.1

20. Na+/Proline-L symporter
   L-Proline [extracellular space] + Na+ [extracellular space] <=> L-Proline [cytosol] + Na+ [cytosol]
   Genes: ETP72629.1

21. Cadmium-translocating P-type ATPase, EC 3.6.3.3, 3.6.3.46, 3.A.3.-.-
   Cd2+ [cytosol] + H2O [cytosol] + ATP [cytosol] => Cd2+ [extracellular space] + ADP [cytosol] + Phosphate [cytosol] + H+ [cytosol]
   Genes: ETP73570.1 or ETP72833.1 or ETP72847.1

22. Cob(1)alamin transport via ABC system (periplasm), EC 3.6.3.33
   Cbl [extracellular space] + H2O [cytosol] + ATP [cytosol] => Cbl [cytosol] + ADP [cytosol] + Phosphate [cytosol] + H+ [cytosol]
   Genes: (ETP71461.1 and ETP73656.1) or ETP71460.1 or ETP71459.1

23. ATP phosphohydrolase (glycerol-3-phosphate-importing), EC 3.6.3.20, 7.6.2.j
   Glycerol-3-phosphate [extracellular space] + H2O [cytosol] + ATP [cytosol] => ADP [cytosol] + Phosphate [cytosol] + H+ [cytosol] + Glycerol-3-phosphate [cytosol]
   Genes: ETP71082.1

24. Na+/glutamate symport
   L-Glutamate [extracellular space] + Na+ [extracellular space] <=> L-Glutamate [cytosol] + Na+ [cytosol]
   Genes: ETP73691.1 or ETP72349.1 or ETP73250.1 or ETP73432.1 or ETP72531.1

25. GLUt2
   L-Glutamate [extracellular space] + H+ [extracellular space] <=> L-Glutamate [cytosol] + H+ [cytosol]
   Genes: ETP73250.1 or ETP73691.1 or ETP72349.1 or ETP72531.1

26. calcium transport in/out via proton antiporter, EC 2.A.19.-.-
   Ca2+ [cytosol] + H+ [extracellular space] <=> Ca2+ [extracellular space] + H+ [cytosol]
   Genes: ETP73429.1

27. nonpolar-amino-acid-transporting ATPase, EC 3.6.3.22
   L-Leucine [extracellular space] + H2O [cytosol] + ATP [cytosol] => L-Leucine [cytosol] + ADP [cytosol] + Phosphate [cytosol] + H+ [cytosol]
   Genes: ETP71281.1 or ETP72400.1 or ETP73753.1 or ETP73143.1 or ETP73752.1 or ETP72401.1 or ETP73144.1 or ETP73140.1 or ETP71278.1 or ETP72397.1 or ETP73756.1 or ETP71280.1 or ETP73754.1 or ETP72399.1 or ETP73142.1 or ETP71279.1 or ETP73141.1 or ETP73755.1 or ETP72398.1

28. Branched chain amino acid:H+ symporter (Leucine)
   H+ [extracellular space] + L-Leucine [extracellular space] <=> H+ [cytosol] + L-Leucine [cytosol]
   Genes: ETP71214.1

29. chromate transport out via proton antiport, EC 2.A.51.-.-
   chromate [cytosol] + H+ [extracellular space] <=> chromate [extracellular space] + H+ [cytosol]
   Genes: ETP71342.1

30. oligopeptide-transporting ATPase, EC 3.6.3.23, 3.A.1.5.-
   Cys-Gly [extracellular space] + H2O [cytosol] + ATP [cytosol] => Cys-Gly [cytosol] + ADP [cytosol] + Phosphate [cytosol] + H+ [cytosol]
   Genes: ETP73484.1 or ETP73483.1 or ETP73038.1

31. Ammonia transport via diffusion
   NH3 [extracellular space] <=> NH3 [cytosol]
   Genes: ETP72478.1

32. nickel transport via ABC system, EC 3.6.3.24, 7.2.2.i
   Ni2+ [extracellular space] + H2O [cytosol] + ATP [cytosol] => Ni2+ [cytosol] + ADP [cytosol] + Phosphate [cytosol] + H+ [cytosol]
   Genes: ETP73039.1

33. potassium irreversible transport via proton symporter, EC 2.A.37.-.-
   K+ [extracellular space] + H+ [extracellular space] <=> K+ [cytosol] + H+ [cytosol]
   Genes: ETP73830.1 or ETP73829.1

34. phosphate-transporting ATPase, EC 3.6.3.27, 3.A.1.7.-, 7.3.2.1
   Phosphate [extracellular space] + H2O [cytosol] + ATP [cytosol] => ADP [cytosol] + 2 Phosphate [cytosol] + H+ [cytosol]
   Genes: ETP73629.1 or ETP71689.1 or ETP73205.1 or ETP73318.1 or ETP73319.1 or ETP73029.1 or ETP73030.1 or ETP73320.1 or ETP72119.1 or ETP71997.1 or ETP73028.1 or ETP73027.1 or ETP73317.1

35. nonpolar-amino-acid-transporting ATPase, EC 3.6.3.22
   L-Methionine [extracellular space] + H2O [cytosol] + ATP [cytosol] => L-Methionine [cytosol] + ADP [cytosol] + Phosphate [cytosol] + H+ [cytosol]
   Genes: ETP73051.1 or ETP73204.1 or ETP72461.1 or ((ETP72460.1 or ETP73050.1) and (ETP72459.1 or ETP73049.1))

36. Transport of citrate, extracellular, EC 2.A.1.6.-
   Citrate [extracellular space] + H+ [extracellular space] <=> Citrate [cytosol] + H+ [cytosol]
   Genes: ETP73414.1 or ETP72815.1 or ETP71810.1

37. zinc transport via ABC system, EC 3.A.1.15.-, 7.2.2.s
   Zn2+ [extracellular space] + H2O [cytosol] + ATP [cytosol] => Zn2+ [cytosol] + ADP [cytosol] + Phosphate [cytosol] + H+ [cytosol]
   Genes: ETP73649.1 or ETP73647.1 or ETP73648.1

38. Branched chain amino acid:H+ symporter (Isoleucine)
   L-Isoleucine [extracellular space] + H+ [extracellular space] <=> H+ [cytosol] + L-Isoleucine [cytosol]
   Genes: ETP71214.1

39. melibiose transport in via symport
   Melibiose [extracellular space] + H+ [extracellular space] <=> Melibiose [cytosol] + H+ [cytosol]
   Genes: ETP72780.1

40. spermidine transport via ABC system, EC 3.6.3.31
   Spermidine [extracellular space] + H2O [cytosol] + ATP [cytosol] => Spermidine [cytosol] + ADP [cytosol] + Phosphate [cytosol] + H+ [cytosol]
   Genes: ETP72940.1 or ETP73258.1 or ETP73563.1 or ETP73560.1 or ETP73257.1 or ETP73562.1 or ETP73259.1 or ETP73561.1 or ETP73256.1

41. L-carnitine outward transport (H+ antiport)
   Carnitine [extracellular space] + H+ [extracellular space] <=> Carnitine [cytosol] + H+ [cytosol]
   Genes: ETP72193.1

42. D-methionine transport via ABC system, EC 7.4.2.j
   D-Methionine [extracellular space] + H2O [cytosol] + ATP [cytosol] => D-Methionine [cytosol] + ADP [cytosol] + Phosphate [cytosol] + H+ [cytosol]
   Genes: (ETP72460.1 or ETP73050.1) and (ETP72459.1 or ETP73049.1)

43. Aspartate-H+ symport
   L-Aspartate [extracellular space] + H+ [extracellular space] <=> L-Aspartate [cytosol] + H+ [cytosol]
   Genes: ETP73250.1 or ETP73691.1 or ETP72349.1 or ETP72531.1

44. L-alanine transport in via proton symport
   L-Alanine [extracellular space] + H+ [extracellular space] <=> L-Alanine [cytosol] + H+ [cytosol]
   Genes: ETP73408.1

45. Alanine-Sodium symporter
   L-Alanine [extracellular space] + Na+ [extracellular space] <=> L-Alanine [cytosol] + Na+ [cytosol]
   Genes: ETP73408.1

46. Gly-Cys ABC transporters, EC 3.A.1.5.-
   Gly-Cys [extracellular space] + H2O [cytosol] + ATP [cytosol] => ADP [cytosol] + Phosphate [cytosol] + H+ [cytosol] + Gly-Cys [cytosol]
   Genes: ETP73482.1 or ETP73037.1 or ETP73036.1 or ETP73481.1

47. putrescine transport via ABC system, EC 3.6.3.31
   Putrescine [extracellular space] + H2O [cytosol] + ATP [cytosol] => ADP [cytosol] + Phosphate [cytosol] + H+ [cytosol] + Putrescine [cytosol]
   Genes: ETP72940.1 or ETP73258.1 or ETP73563.1 or ETP73560.1 or ETP73257.1 or ETP73562.1 or ETP73259.1 or ETP73561.1 or ETP73256.1

48. riboflavin transport in via proton symport
   Riboflavin [extracellular space] + H+ [extracellular space] <=> Riboflavin [cytosol] + H+ [cytosol]
   Genes: ETP73166.1

49. ATP phosphohydrolase (polar-amino-acid-importing), EC 3.6.3.21
   L-Cysteine [extracellular space] + H2O [cytosol] + ATP [cytosol] => ADP [cytosol] + Phosphate [cytosol] + H+ [cytosol] + L-Cysteine [cytosol]
   Genes: ETP73019.1

50. L-arabinose transport via ABC system
   L-Arabinose [extracellular space] + H2O [cytosol] + ATP [cytosol] => ADP [cytosol] + Phosphate [cytosol] + H+ [cytosol] + L-Arabinose [cytosol]
   Genes: ETP73159.1

51. ATP phosphohydrolase (vitamin B12-importing), EC 3.6.3.33
   Vitamin B12r [extracellular space] + H2O [cytosol] + ATP [cytosol] => Vitamin B12r [cytosol] + ADP [cytosol] + Phosphate [cytosol] + H+ [cytosol]
   Genes: ETP71461.1 and ETP73656.1

52. D-alanine transport via proton symport, EC 2.A.3.1.-
   D-Alanine [extracellular space] + H+ [extracellular space] <=> H+ [cytosol] + D-Alanine [cytosol]
   Genes: ETP73408.1

53. glycine transport in via sodium symport (periplasm)
   Glycine [extracellular space] + Na+ [extracellular space] <=> Glycine [cytosol] + Na+ [cytosol]
   Genes: ETP73021.1 or ETP71544.1

54. iron (II) transport via diffusion (extracellular to periplasm)
   Fe2+ [cytosol] <=> Fe2+ [extracellular space]
   Genes: ETP73566.1 or ETP71372.1

55. Maltose-ABC transport, EC 3.6.3.18, 3.6.3.19, 3.A.1.1.-
   H2O [cytosol] + ATP [cytosol] + Maltose [extracellular space] => ADP [cytosol] + Phosphate [cytosol] + H+ [cytosol] + Maltose [cytosol]
   Genes: ETP71990.1 or ETP73159.1 or ETP72058.1 or ETP73688.1 or ETP71976.1 or ETP71284.1 or ETP71975.1 or ETP73546.1 or ETP72057.1 or ETP71989.1

56. formate transport in via proton symport
   Formate [extracellular space] + H+ [extracellular space] <=> Formate [cytosol] + H+ [cytosol]
   Genes: ETP72261.1

57. Proton sodium antiport
   H+ [cytosol] + Na+ [extracellular space] <=> H+ [extracellular space] + Na+ [cytosol]
   Genes: ETP71718.1 or ETP71718.1 or ETP73429.1

58. Glycine betaine transport via proton symport, reversible, EC 2.A.1.6.-
   BET [extracellular space] + H+ [extracellular space] <=> BET [cytosol] + H+ [cytosol]
   Genes: ETP72193.1 or ETP72133.1

59. manganese transport in via proton symport, EC 2.A.55.-.-
   Mn2+ [extracellular space] + H+ [extracellular space] => Mn2+ [cytosol] + H+ [cytosol]
   Genes: ETP70849.1 or ETP70886.1

60. cobalt (Co+2) transport via diffusion (extracellular to periplasm)
   Co2+ [cytosol] <=> Co2+ [extracellular space]
   Genes: ETP71784.1

61. L-methionine S-oxide transport via ABC system
   L-Methionine S-oxide [extracellular space] + H2O [cytosol] + ATP [cytosol] => ADP [cytosol] + Phosphate [cytosol] + H+ [cytosol] + L-Methionine S-oxide [cytosol]
   Genes: (ETP72460.1 or ETP73050.1) and (ETP72459.1 or ETP73049.1)

62. Mercury (Hg+2) ABC transporter (periplasm)
   Hg2+ [cytosol] + H2O [cytosol] + ATP [cytosol] => Hg2+ [extracellular space] + ADP [cytosol] + Phosphate [cytosol] + H+ [cytosol]
   Genes: ETP73570.1 or ETP72833.1 or ETP72847.1

63. phosphate transport in/out via three Na+ symporter, EC 2.A.58.-.-
   Phosphate [extracellular space] + 3 Na+ [extracellular space] <=> Phosphate [cytosol] + 3 Na+ [cytosol]
   Genes: ETP72350.1 or ETP71209.1

64. nonpolar-amino-acid-transporting ATPase, EC 3.6.3.22
   H2O [cytosol] + ATP [cytosol] + L-Isoleucine [extracellular space] => ADP [cytosol] + Phosphate [cytosol] + H+ [cytosol] + L-Isoleucine [cytosol]
   Genes: ETP71280.1 or ETP73754.1 or ETP72399.1 or ETP73142.1 or ETP71279.1 or ETP73141.1 or ETP73755.1 or ETP72398.1 or ETP71281.1 or ETP72400.1 or ETP73753.1 or ETP73143.1 or ETP73752.1 or ETP72401.1 or ETP73144.1 or ETP73140.1 or ETP71278.1 or ETP72397.1 or ETP73756.1

65. Biotin ABC transporter
   BIOT [extracellular space] + H2O [cytosol] + ATP [cytosol] => ADP [cytosol] + Phosphate [cytosol] + H+ [cytosol] + BIOT [cytosol]
   Genes: ETP72116.1

66. potassium transport out via proton antiport, EC 2.A.37.-.-
   H+ [extracellular space] + K+ [cytosol] <=> H+ [cytosol] + K+ [extracellular space]
   Genes: ETP73244.1

67. Vitamin ABC transport
   Vitamin B12 [extracellular space] + H2O [cytosol] + ATP [cytosol] => Vitamin B12 [cytosol] + ADP [cytosol] + Phosphate [cytosol] + H+ [cytosol]
   Genes: (ETP71461.1 and ETP73656.1) or ETP71459.1 or ETP71460.1

68. choline transport via proton symport (periplasm)
   Choline [extracellular space] + H+ [extracellular space] <=> H+ [cytosol] + Choline [cytosol]
   Genes: ETP72193.1

69. L-valine transport in via proton symport
   L-Valine [extracellular space] + H+ [extracellular space] <=> H+ [cytosol] + L-Valine [cytosol]
   Genes: ETP71214.1

70. Uracil permease, EC 2.A.40.-.-
   Uracil [extracellular space] + H+ [extracellular space] <=> H+ [cytosol] + Uracil [cytosol]
   Genes: ETP71569.1

71. ATP phosphohydrolase (polar-amino-acid-importing), EC 3.6.3.21, 7.4.2.1
   L-Glutamine [extracellular space] + H2O [cytosol] + ATP [cytosol] => ADP [cytosol] + Phosphate [cytosol] + L-Glutamine [cytosol] + H+ [cytosol]
   Genes: ETP71767.1

72. nonpolar-amino-acid-transporting ATPase, EC 3.6.3.22
   H2O [cytosol] + ATP [cytosol] + L-Valine [extracellular space] => ADP [cytosol] + Phosphate [cytosol] + H+ [cytosol] + L-Valine [cytosol]
   Genes: ETP71280.1 or ETP73754.1 or ETP72399.1 or ETP73142.1 or ETP71279.1 or ETP73141.1 or ETP73755.1 or ETP72398.1 or ETP71281.1 or ETP72400.1 or ETP73753.1 or ETP73143.1 or ETP73752.1 or ETP72401.1 or ETP73144.1 or ETP73140.1 or ETP71278.1 or ETP72397.1 or ETP73756.1

73. Maltose permease MAL31, EC 2.A.56.-.-
   L-Malate [extracellular space] + H+ [extracellular space] <=> H+ [cytosol] + L-Malate [cytosol]
   Genes: ETP73414.1

74. L-lysine transport out via proton antiport reversible
   L-Lysine [cytosol] + H+ [extracellular space] <=> L-Lysine [extracellular space] + H+ [cytosol]
   Genes: ETP70831.1

75. D-Glucose-ABC transport, EC 7.5.2.-
   H2O [cytosol] + ATP [cytosol] + D-Glucose [extracellular space] => ADP [cytosol] + Phosphate [cytosol] + D-Glucose [cytosol] + H+ [cytosol]
   Genes: ETP73159.1

76. Adenosylcobalamin transport via ABC system (periplasm), EC 3.6.3.33
   Calomide [extracellular space] + H2O [cytosol] + ATP [cytosol] => ADP [cytosol] + Phosphate [cytosol] + H+ [cytosol] + Calomide [cytosol]
   Genes: ETP71460.1 or ETP73656.1 or ETP71461.1 or ETP71459.1

77. D-alanyl-D-alanine (DalaDala) transport via ABC system (periplasm), EC 3.6.3.23
   Ala-Ala [extracellular space] + H2O [cytosol] + ATP [cytosol] => ADP [cytosol] + Phosphate [cytosol] + H+ [cytosol] + Ala-Ala [cytosol]
   Genes: ETP73484.1 or ETP73483.1 or ETP73038.1

78. psicoselysine transport via proton symport (periplasm)
   psicoselysine [extracellular space] + H+ [extracellular space] <=> psicoselysine [cytosol] + H+ [cytosol]
   Genes: ETP72757.1

79. Fructoselysine transport via proton symport (periplasm)
   fructoselysine [extracellular space] + H+ [extracellular space] <=> H+ [cytosol] + fructoselysine [cytosol]
   Genes: ETP72757.1

80. H2Ot5
   H2O [cytosol] => H2O [extracellular space]

81. ATP phosphohydrolase (ferric-ion-transporting), EC 3.6.3.30, 7.2.2.e
   fe3 [extracellular space] + H2O [cytosol] + ATP [cytosol] => fe3 [cytosol] + ADP [cytosol] + Phosphate [cytosol] + H+ [cytosol]

82. O2 transport via diffusion
   O2 [extracellular space] <=> O2 [cytosol]

83. CO2 transporter via diffusion
   CO2 [extracellular space] <=> CO2 [cytosol]

84. ADNt2r
   H+ [extracellular space] + Adenosine [extracellular space] => H+ [cytosol] + Adenosine [cytosol]

85. CoA transporter
   CoA [extracellular space] => CoA [cytosol]

86. Transport of 7,8-diaminononanoate, extracellular
   7-8-Diaminononanoate [cytosol] + H+ [cytosol] => H+ [extracellular space] + 7-8-Diaminononanoate [extracellular space]

87. Transport of deoxyadenosine, extracellular
   H+ [extracellular space] + Deoxyadenosine [extracellular space] => H+ [cytosol] + Deoxyadenosine [cytosol]

88. Heme transport via ABC system
   H2O [cytosol] + ATP [cytosol] + Heme [extracellular space] => ADP [cytosol] + Phosphate [cytosol] + Heme [cytosol] + H+ [cytosol]

89. Thiamine transporter
   H+ [extracellular space] + Thiamin [extracellular space] => H+ [cytosol] + Thiamin [cytosol]

90. folate transport via proton simport
   H+ [extracellular space] + Folate [extracellular space] => H+ [cytosol] + Folate [cytosol]

91. 1,2 diacylglycerol transport via flipping (periplasm to cytoplasm, n-C18:0)
   1,2-Diacyl-sn-glycerol dioctadecanoyl [extracellular space] => 1,2-Diacyl-sn-glycerol dioctadecanoyl [cytosol]

92. Reduced glutathione via ABC system (periplasm), EC 7.4.2.i
   H2O [cytosol] + ATP [cytosol] + GSH [extracellular space] => ADP [cytosol] + Phosphate [cytosol] + GSH [cytosol] + H+ [cytosol]

93. Chloride/proton antiport
   H+ [cytosol] + 2 Cl- [extracellular space] => H+ [extracellular space] + 2 Cl- [cytosol]

94. TRANS-RXNBWI-115525
   H+ [cytosol] + fe3 [extracellular space] => H+ [extracellular space] + fe3 [cytosol]

95. Copper transport via ABC system
   Cu2+ [extracellular space] + H2O [cytosol] + ATP [cytosol] => Cu2+ [cytosol] + ADP [cytosol] + Phosphate [cytosol] + H+ [cytosol]
   Genes: ETP73570.1 or ETP72833.1 or ETP72847.1

96. Copper-transporting ATPase, EC 3.6.3.-, 3.6.3.4, 3.A.3.-.-
   H2O [cytosol] + ATP [cytosol] + Cu2+ [cytosol] => ADP [cytosol] + Phosphate [cytosol] + Cu2+ [extracellular space] + H+ [cytosol]
   Genes: ETP73570.1 or ETP72833.1 or ETP72847.1

97. arginine/ornithine antiporter (periplasm)
   L-Arginine [extracellular space] + Ornithine [cytosol] <=> Ornithine [extracellular space] + L-Arginine [cytosol]
   Genes: ETP73553.1

98. L-arginine transport out via proton antiport (cytoplasm to periplasm)
   L-Arginine [cytosol] + H+ [extracellular space] => L-Arginine [extracellular space] + H+ [cytosol]

99. magnesium transport in/out via permease (no H+), EC 1.A.35.-.-
   Mg [cytosol] <=> Mg [extracellular space]
   Genes: ETP71784.1

100. Mg2+-importing ATPase, EC 3.6.3.2, 7.2.2.m
   H2O [cytosol] + ATP [cytosol] + Mg [extracellular space] => ADP [cytosol] + Phosphate [cytosol] + H+ [cytosol] + Mg [cytosol]

101. magnesium (Mg+2) transport in/out via proton antiport (periplasm)
   2 H+ [cytosol] + Mg [extracellular space] => 2 H+ [extracellular space] + Mg [cytosol]

Genes: ETP71524.1, ETP72561.1, ETP72700.1, ETP72974.1, ETP72376.1, ETP71985.1, ETP73309.1, ETP71333.1, ETP72826.1, ETP72268.1, ETP71330.1, ETP72195.1, ETP72202.1, ETP73005.1, ETP72201.1, ETP72200.1, ETP72460.1, ETP73050.1, ETP72459.1, ETP73049.1, ETP73570.1, ETP72833.1, ETP72847.1, ETP72133.1, ETP72090.1, ETP73389.1, ETP72629.1, ETP71461.1, ETP73656.1, ETP71460.1, ETP71459.1, ETP72798.1, ETP71752.1, ETP71082.1, ETP73691.1, ETP72349.1, ETP73250.1, ETP73432.1, ETP72531.1, ETP73429.1, ETP71281.1, ETP72400.1, ETP73753.1, ETP73143.1, ETP73752.1, ETP72401.1, ETP73144.1, ETP73140.1, ETP71278.1, ETP72397.1, ETP73756.1, ETP71280.1, ETP73754.1, ETP72399.1, ETP73142.1, ETP71279.1, ETP73141.1, ETP73755.1, ETP72398.1, ETP71214.1, ETP71342.1, ETP73484.1, ETP73483.1, ETP73038.1, ETP72478.1, ETP73553.1, ETP73039.1, ETP73830.1, ETP73829.1, ETP73629.1, ETP71689.1, ETP73205.1, ETP73318.1, ETP73319.1, ETP73029.1, ETP73030.1, ETP73320.1, ETP72119.1, ETP71997.1, ETP73028.1, ETP73027.1, ETP73317.1, ETP73051.1, ETP73204.1, ETP72461.1, ETP73414.1, ETP72815.1, ETP71810.1, ETP73649.1, ETP73647.1, ETP73648.1, ETP73391.1, ETP72780.1, ETP72940.1, ETP73258.1, ETP73563.1, ETP73560.1, ETP73257.1, ETP73562.1, ETP73259.1, ETP73561.1, ETP73256.1, ETP72193.1, ETP73408.1, ETP73482.1, ETP73037.1, ETP73036.1, ETP73481.1, ETP73166.1, ETP73019.1, ETP73159.1, ETP73021.1, ETP71544.1, ETP71635.1, ETP71636.1, ETP71637.1, ETP73566.1, ETP71372.1, ETP71990.1, ETP72058.1, ETP73688.1, ETP71976.1, ETP71284.1, ETP71975.1, ETP73546.1, ETP72057.1, ETP71989.1, ETP72261.1, ETP71718.1, ETP70849.1, ETP70886.1, ETP71784.1, ETP73616.1, ETP73390.1, ETP73054.1, ETP72350.1, ETP71209.1, ETP72292.1, ETP72116.1, ETP73244.1, ETP71569.1, ETP71767.1, ETP70831.1, ETP72757.1

Subsystem: Transport